Purine and Pyrimidine Biosynthesis in an organism or community that the file does not name
Subsystem of SRR9275493.asm1 (Gibbons-Lab/2021_microbiome_course_data), a genome-scale metabolic model of an organism or community that the file does not name. It holds 28 reactions and 32 genes.
The model file names no subsystems; reactions are grouped by the subsystem or pathway that their identifiers have in BiGG, VMH, KEGG or MetaCyc, so a group may be only a fragment of its pathway.

- L-Aspartate + GTP + IMP -> N6-(1,2-Dicarboxyethyl)-AMP + GDP + 2 H+ + Phosphate in the cytosol. Adenylosuccinate synthase (EC 6.3.4.4), encoded by k141_214_11.
- N6-(1,2-Dicarboxyethyl)-AMP <-> AMP + Fumarate in the cytosol. Adenylsuccinate lyase (EC 4.3.2.2), encoded by k141_102_51 or k141_187_64.
- (S)-2-[5-Amino-1-(5-phospho-D-ribosyl)imidazole-4-carboxamido]succinate <-> 5-Amino-1-(5-Phospho-D-ribosyl)imidazole-4-carboxamide + Fumarate in the cytosol. Adenylosuccinate lyase (EC 4.3.2.2), encoded by k141_102_51 or k141_187_64.
- 10-Formyltetrahydrofolate + 5-Amino-1-(5-Phospho-D-ribosyl)imidazole-4-carboxamide <-> 5-Formamido-1-(5-phospho-D-ribosyl)imidazole-4-carboxamide + 5,6,7,8-Tetrahydrofolate in the cytosol. Phosphoribosylaminoimidazolecarboxamide formyltransferase (EC 2.1.2.3), encoded by k141_40_26.
- H2O + IMP <-> 5-Formamido-1-(5-phospho-D-ribosyl)imidazole-4-carboxamide in the cytosol. IMP cyclohydrolase (EC 2.1.2.3, 3.5.4.10), encoded by k141_40_26.
- 10-Formyltetrahydrofolate + N1-(5-Phospho-D-ribosyl)glycinamide <-> N2-Formyl-N1-(5-phospho-D-ribosyl)glycinamide + H+ + 5,6,7,8-Tetrahydrofolate in the cytosol. Phosphoribosylglycinamide formyltransferase (EC 2.1.2.2), encoded by k141_187_110 or k141_187_130.
- ATP + N2-Formyl-N1-(5-phospho-D-ribosyl)glycinamide + L-Glutamine + H2O -> ADP + 2-(Formamido)-N1-(5-phospho-D-ribosyl)acetamidine + L-Glutamate + 2 H+ + Phosphate in the cytosol. Phosphoribosylformylglycinamidine synthase (EC 6.3.5.3), encoded by k141_187_112.
- ATP + 2-(Formamido)-N1-(5-phospho-D-ribosyl)acetamidine -> ADP + 5-amino-1-(5-phospho-D-ribosyl)imidazole + H+ + Phosphate in the cytosol. Phosphoribosylaminoimidazole synthase (EC 6.3.3.1), encoded by k141_187_129 or k141_187_130.
- 5-amino-1-(5-phospho-D-ribosyl)imidazole + ATP + Bicarbonate -> 5-phosphoribosyl-5-carboxyaminoimidazole + ADP + H+ + Phosphate in the cytosol. Phosphoribosylaminoimidazole carboxylase (EC 6.3.4.18), encoded by k141_187_136 or k141_187_137.
- 5-amino-1-(5-phospho-D-ribosyl)imidazole-4-carboxylate <-> 5-phosphoribosyl-5-carboxyaminoimidazole in the cytosol. Phosphoribosylaminoimidazole carboxylase (mutase rxn) (EC 5.4.99.18), encoded by k141_187_137.
- (S)-Dihydroorotate + Fumarate -> Orotate + Succinate in the cytosol. Fumarate dependent DHORD (EC 1.3.98.1), encoded by k141_226_45.
- Orotidine 5'-phosphate + Diphosphate <-> Orotate + 5-Phospho-alpha-D-ribose 1-diphosphate in the cytosol. Orotate phosphoribosyltransferase (EC 2.4.2.10), encoded by k141_40_30 or k141_95_3.
- L-Glutamine + H2O + 5-Phospho-alpha-D-ribose 1-diphosphate -> L-Glutamate + Diphosphate + 5-Phospho-beta-D-ribosylamine in the cytosol. Glutamine phosphoribosyldiphosphate amidotransferase (EC 2.4.2.14), encoded by k141_187_128.
- ATP + Glycine + 5-Phospho-beta-D-ribosylamine <-> ADP + N1-(5-Phospho-D-ribosyl)glycinamide + H+ + Phosphate in the cytosol. Phosphoribosylglycinamide synthase (EC 6.3.4.13), encoded by k141_187_130.
- ATP + Formate + N1-(5-Phospho-D-ribosyl)glycinamide -> ADP + N2-Formyl-N1-(5-phospho-D-ribosyl)glycinamide + H+ + Phosphate in the cytosol. GAR transformylase-T (EC 2.1.2.-), encoded by k141_187_110.
- L-Aspartate + Carbamoyl phosphate -> N-Carbamoyl-L-aspartate + H+ + Phosphate in the cytosol. Aspartate carbamoyltransferase (EC 2.1.3.2), encoded by k141_75_36 or k141_95_9 or (k141_95_8 and k141_95_9).
- (S)-Dihydroorotate + H2O <-> N-Carbamoyl-L-aspartate + H+ in the cytosol. Dihydroorotase (EC 3.5.2.3), encoded by k141_95_7 or k141_95_9.
- ATP + L-Glutamine + H2O + UTP -> ADP + CTP + L-Glutamate + 2 H+ + Phosphate in the cytosol. CTP synthase (glutamine) (EC 6.3.4.2), encoded by k141_177_96.
- (S)-Dihydroorotate + Ubiquinone-8 -> Orotate + Ubiquinol-8 in the cytosol. Dihydoorotic acid dehydrogenase (quinone8), encoded by k141_226_45 or k141_95_4.
- (S)-Dihydroorotate + Menaquinone 8 -> Menaquinol 8 + Orotate in the cytosol. Dihydroorotic acid (menaquinone-8), encoded by k141_226_45 or k141_95_4 or (k141_95_4 and k141_95_5).
- (S)-Dihydroorotate + O2 -> Hydrogen peroxide + Orotate in the cytosol. Dihydoorotic acid dehydrogenase  irreversible (EC 1.3.99.11), encoded by k141_95_4 and k141_95_5.
- H2O + IMP + Nicotinamide adenine dinucleotide -> H+ + Nicotinamide adenine dinucleotide - reduced + Xanthosine 5'-phosphate in the cytosol. IMP dehydrogenase (EC 1.1.1.205), encoded by k141_34_28 or k141_86_50 or (k141_34_28 and k141_86_50).
- ATP + Ammonium + Xanthosine 5'-phosphate -> AMP + GMP + 2 H+ + Diphosphate in the cytosol. GMP synthase (EC 6.3.5.2), encoded by k141_162_124 or k141_177_3.
- DATP + GMP <-> DADP + GDP in the cytosol. Guanylate kinase  GMPdATP (EC 2.7.4.8), encoded by k141_75_38.
- ATP + L-Glutamine + H2O + Xanthosine 5'-phosphate -> AMP + L-Glutamate + GMP + 2 H+ + Diphosphate in the cytosol. GMP synthase (EC 6.3.5.2), encoded by k141_162_124 or k141_177_3.
- H+ + Orotidine 5'-phosphate -> CO2 + UMP in the cytosol. Orotidine-5'-phosphate decarboxylase (EC 4.1.1.23), encoded by k141_95_3 or k141_95_6.
- 5-amino-1-(5-phospho-D-ribosyl)imidazole-4-carboxylate + L-Aspartate + ATP -> (S)-2-[5-Amino-1-(5-phospho-D-ribosyl)imidazole-4-carboxamido]succinate + ADP + H+ + Phosphate in the cytosol. Phosphoribosylaminoimidazolesuccinocarboxamide synthase (EC 6.3.2.6), encoded by k141_187_111.
- Alpha-D-Ribose 5-phosphate + Uracil <-> H2O + Pseudouridine 5 phosphate in the cytosol. YUMP synthetase, encoded by k141_226_3 or k141_40_23 or k141_84_64 or (k141_40_23 and k141_75_89).